Glycolysis / Gluconeogenesis - Rhodococcus sp. RDE2
KEGG pathway rhrd00010
Organism: Rhodococcus sp. RDE2 (Prokaryotes > Bacteria > Actinomycetota > Rhodococcus)
Projected from a reference pathway through KEGG orthologs, so not all of it need apply to this organism.
Only part of this genome's gene assignments is listed here.
Class: Metabolism > Carbohydrate metabolism

Glycolysis is the process of converting glucose into pyruvate and generating small amounts of ATP (energy) and NADH (reducing power). It is a central pathway that produces important precursor metabolites: six-carbon compounds of glucose-6P and fructose-6P and three-carbon compounds of glycerone-P, glyceraldehyde-3P, glycerate-3P, phosphoenolpyruvate, and pyruvate. Acetyl-CoA, another important precursor metabolite, is produced by oxidative decarboxylation of pyruvate. When the enzyme genes of this pathway are examined in completely sequenced genomes, the reaction steps of three-carbon compounds from glycerone-P to pyruvate form a conserved core module, which is found in almost all organisms and which sometimes contains operon structures in bacterial genomes. Gluconeogenesis is a synthesis pathway of glucose from noncarbohydrate precursors. It is essentially a reversal of glycolysis with minor variations of alternative paths.

Glycolysis (Embden-Meyerhof pathway), glucose => pyruvate (module M00001, complete in this genome):
1) alpha-D-Glucose => alpha-D-Glucose 6-phosphate. Polyphosphate + alpha-D-Glucose <=> Polyphosphate + alpha-D-Glucose 6-phosphate (R02189, EC 2.7.1.63). Catalysed by polyphosphate glucokinase: RDE2_20780.
2) alpha-D-Glucose 6-phosphate <=> D-Fructose 6-phosphate (R13199, EC 5.3.1.9). Catalysed by glucose-6-phosphate isomerase: pgi_1 (RDE2_10400), pgi_2 (RDE2_44210).
3) D-Fructose 6-phosphate => D-Fructose 1,6-bisphosphate. ATP + D-Fructose 6-phosphate <=> ADP + D-Fructose 1,6-bisphosphate (R00756, EC 2.7.1.11). Catalysed by 6-phosphofructokinase 2: RDE2_21980; ATP-dependent phosphofructokinase / diphosphate-dependent phosphofructokinase: pfkA (RDE2_31760).
4) D-Fructose 1,6-bisphosphate <=> Glycerone phosphate + D-Glyceraldehyde 3-phosphate (R01068, EC 4.1.2.13). Catalysed by fructose-bisphosphate aldolase, class II: RDE2_39690.
5) Glycerone phosphate <=> D-Glyceraldehyde 3-phosphate. D-Glyceraldehyde 3-phosphate <=> Glycerone phosphate (R01015, EC 5.3.1.1). Catalysed by triosephosphate isomerase (TIM): tpiA (RDE2_22120).
6) D-Glyceraldehyde 3-phosphate <=> 3-Phospho-D-glyceroyl phosphate. D-Glyceraldehyde 3-phosphate + Orthophosphate + NAD+ <=> 3-Phospho-D-glyceroyl phosphate + NADH + H+ (R01061, EC 1.2.1.12). Catalysed by glyceraldehyde 3-phosphate dehydrogenase (phosphorylating): gapA (RDE2_22100), RDE2_24660.
7) 3-Phospho-D-glyceroyl phosphate <=> 3-Phospho-D-glycerate. ATP + 3-Phospho-D-glycerate <=> ADP + 3-Phospho-D-glyceroyl phosphate (R01512, EC 2.7.2.3). Catalysed by phosphoglycerate kinase: pgk (RDE2_22110).
8) 3-Phospho-D-glycerate <=> 2-Phospho-D-glycerate. 2-Phospho-D-glycerate <=> 3-Phospho-D-glycerate (R01518, EC 5.4.2.11). Catalysed by 2,3-bisphosphoglycerate-dependent phosphoglycerate mutase: gpmA (RDE2_37140).
9) 2-Phospho-D-glycerate <=> Phosphoenolpyruvate. 2-Phospho-D-glycerate <=> Phosphoenolpyruvate + H2O (R00658, EC 4.2.1.11). Catalysed by enolase 1/2/3: eno (RDE2_11530).
10) Phosphoenolpyruvate => Pyruvate. ATP + Pyruvate <=> ADP + Phosphoenolpyruvate (R00200, EC 2.7.1.40). Catalysed by pyruvate kinase: pyk (RDE2_28850).

Gluconeogenesis, oxaloacetate => fructose-6P (module M00003, complete in this genome):
1) Oxaloacetate => Phosphoenolpyruvate. GTP + Oxaloacetate <=> GDP + Phosphoenolpyruvate + CO2 (R00431, EC 4.1.1.32). Catalysed by phosphoenolpyruvate carboxykinase (GTP): pckG (RDE2_42440). Alternatively: ITP + Oxaloacetate <=> IDP + Phosphoenolpyruvate + CO2 (R00726, EC 4.1.1.32). Catalysed by phosphoenolpyruvate carboxykinase (GTP): pckG.
2) Phosphoenolpyruvate <=> 2-Phospho-D-glycerate. Reaction R00658 (eno), as in step 9 of module M00001.
3) 2-Phospho-D-glycerate <=> 3-Phospho-D-glycerate. Reaction R01518 (gpmA), as in step 8 of module M00001.
4) 3-Phospho-D-glycerate <=> 3-Phospho-D-glyceroyl phosphate. Reaction R01512 (pgk), as in step 7 of module M00001.
5) 3-Phospho-D-glyceroyl phosphate <=> D-Glyceraldehyde 3-phosphate. Reaction R01061 (gapA, RDE2_24660), as in step 6 of module M00001.
6) D-Glyceraldehyde 3-phosphate <=> Glycerone phosphate. Reaction R01015 (tpiA), as in step 5 of module M00001.
7) Glycerone phosphate + D-Glyceraldehyde 3-phosphate <=> D-Fructose 1,6-bisphosphate. Reaction R01068 (RDE2_39690), as in step 4 of module M00001.
8) D-Fructose 1,6-bisphosphate => D-Fructose 6-phosphate. D-Fructose 1,6-bisphosphate + H2O <=> D-Fructose 6-phosphate + Orthophosphate (R00762, EC 3.1.3.11). Catalysed by fructose-1,6-bisphosphatase II: glpX (RDE2_12060).

Pyruvate oxidation, pyruvate => acetyl-CoA (module M00307, complete in this genome):
1) Pyruvate + Thiamin diphosphate => 2-(alpha-Hydroxyethyl)thiamine diphosphate. Pyruvate + Thiamin diphosphate <=> 2-(alpha-Hydroxyethyl)thiamine diphosphate + CO2 (R00014, EC 1.2.4.1). Catalysed by pyruvate dehydrogenase E1 component: aceE (RDE2_30660).
2) 2-(alpha-Hydroxyethyl)thiamine diphosphate + Enzyme N6-(lipoyl)lysine <=> [Dihydrolipoyllysine-residue acetyltransferase] S-acetyldihydrolipoyllysine + Thiamin diphosphate (R03270, EC 1.2.4.1). Catalysed by pyruvate dehydrogenase E1 component: aceE.
3) [Dihydrolipoyllysine-residue acetyltransferase] S-acetyldihydrolipoyllysine <=> Acetyl-CoA + Enzyme N6-(dihydrolipoyl)lysine. Acetyl-CoA + Enzyme N6-(dihydrolipoyl)lysine <=> CoA + [Dihydrolipoyllysine-residue acetyltransferase] S-acetyldihydrolipoyllysine (R02569, EC 2.3.1.12). Catalysed by pyruvate dehydrogenase E2 component (dihydrolipoyllysine-residue acetyltransferase): RDE2_30350.
Alternative to steps 1-3: Pyruvate => Acetyl-CoA. Pyruvate + CoA + NAD+ <=> Acetyl-CoA + CO2 + NADH + H+ (R00209, EC 1.2.1.104). Catalysed by pyruvate dehydrogenase E1 component: aceE; dihydrolipoyl dehydrogenase: RDE2_38010; pyruvate dehydrogenase E2 component (dihydrolipoyllysine-residue acetyltransferase): RDE2_30350. Alternatively: 2 Reduced ferredoxin + Acetyl-CoA + CO2 + 2 H+ <=> 2 Oxidized ferredoxin + Pyruvate + CoA (R01196, EC 1.2.7.11). Catalysed by 2-oxoglutarate/2-oxoacid ferredoxin oxidoreductase subunit alpha: RDE2_42980; 2-oxoglutarate/2-oxoacid ferredoxin oxidoreductase subunit beta: RDE2_42970.
4) Enzyme N6-(dihydrolipoyl)lysine <=> Enzyme N6-(lipoyl)lysine. Enzyme N6-(dihydrolipoyl)lysine + NAD+ <=> Enzyme N6-(lipoyl)lysine + NADH + H+ (R07618, EC 1.8.1.4). Catalysed by dihydrolipoyl dehydrogenase: RDE2_38010.

Further reactions:
beta-D-Glucose => beta-D-Glucose 6-phosphate. Polyphosphate + beta-D-Glucose <=> Polyphosphate + beta-D-Glucose 6-phosphate (R02187, EC 2.7.1.63). Catalysed by polyphosphate glucokinase: RDE2_20780.
alpha-D-Glucose 6-phosphate <=> beta-D-Glucose 6-phosphate (R02739, EC 5.3.1.9). Catalysed by glucose-6-phosphate isomerase: pgi_1, pgi_2.
alpha-D-Glucose 6-phosphate <=> beta-D-Fructose 6-phosphate (R02740, EC 5.3.1.9). Catalysed by glucose-6-phosphate isomerase: pgi_1, pgi_2.
D-Fructose 6-phosphate <=> D-Fructose 1,6-bisphosphate. Diphosphate + D-Fructose 6-phosphate <=> Orthophosphate + D-Fructose 1,6-bisphosphate (R00764, EC 2.7.1.90). Catalysed by ATP-dependent phosphofructokinase / diphosphate-dependent phosphofructokinase: pfkA.
Acetate => Acetyl-CoA. ATP + Acetate + CoA <=> AMP + Diphosphate + Acetyl-CoA (R00235, EC 6.2.1.1). Catalysed by acetyl-CoA synthetase: acsA (RDE2_03920), RDE2_19570.
Acetaldehyde <=> Acetate. Acetaldehyde + NAD+ + H2O <=> Acetate + NADH + H+ (R00710, EC 1.2.1.3). Catalysed by aldehyde dehydrogenase (NAD+): aldA (RDE2_08210).
Acetaldehyde <=> Acetate. Acetaldehyde + NADP+ + H2O <=> Acetate + NADPH + H+ (R00711, EC 1.2.1.-). Catalysed by aldehyde dehydrogenase: RDE2_35730.
(S)-Lactate <=> Pyruvate. (S)-Lactate + NAD+ <=> Pyruvate + NADH + H+ (R00703, EC 1.1.1.27). Catalysed by L-lactate dehydrogenase: ldh (RDE2_21040).
Ethanol <=> Acetaldehyde. Ethanol + NADP+ <=> Acetaldehyde + NADPH + H+ (R00746, EC 1.1.1.2). Catalysed by alcohol dehydrogenase (NADP+): adh_1 (RDE2_37750).
D-Glucose 1-phosphate <=> alpha-D-Glucose 6-phosphate (R00959, EC 5.4.2.2). Catalysed by phosphoglucomutase: pgm (RDE2_32660).

Modules complete in this genome:
Glycolysis, core module involving three-carbon compounds (M00002)
Gluconeogenesis, oxaloacetate => fructose-6P (M00003)
Glycolysis (Embden-Meyerhof pathway), glucose => pyruvate (M00001)
Pyruvate oxidation, pyruvate => acetyl-CoA (M00307)
